# Biosynthesis of secondary metabolites - Azotobacter vinelandii CA (part 1 of 3)
KEGG pathway avl01110
Organism: Azotobacter vinelandii CA (Prokaryotes > Bacteria > other Gammaproteobacteria > Azotobacter)
Derived from the reference map by orthology, which does not show that the pathway is active here.
Class: Pathway map

[Valine/isoleucine biosynthesis, pyruvate => valine / 2-oxobutanoate => isoleucine (module M00019, complete in this genome)]
Step 1: Pyruvate <=> (S)-2-Acetolactate. (S)-2-Acetolactate + CO2 <=> 2 Pyruvate (R00226, EC 2.2.1.6). Catalysed by acetolactate synthase I/II/III large subunit: ilvI (AvCA_42520); acetolactate synthase I/III small subunit: ilvH (AvCA_42510).
Step 2: (S)-2-Acetolactate <=> 3-Hydroxy-3-methyl-2-oxobutanoic acid (R05071, EC 1.1.1.86). Catalysed by ketol-acid reductoisomerase: ilvC (AvCA_42500).
Step 3: 3-Hydroxy-3-methyl-2-oxobutanoic acid <=> (R)-2,3-Dihydroxy-3-methylbutanoate. (R)-2,3-Dihydroxy-3-methylbutanoate + NADP+ <=> 3-Hydroxy-3-methyl-2-oxobutanoic acid + NADPH + H+ (R04440, EC 1.1.1.86). Catalysed by ketol-acid reductoisomerase: ilvC.
* Alternative to steps 2-3: (S)-2-Acetolactate => (R)-2,3-Dihydroxy-3-methylbutanoate. (R)-2,3-Dihydroxy-3-methylbutanoate + NADP+ <=> (S)-2-Acetolactate + NADPH + H+ (R04439, EC 1.1.1.86). Catalysed by ketol-acid reductoisomerase: ilvC.
Step 4: (R)-2,3-Dihydroxy-3-methylbutanoate <=> 3-Methyl-2-oxobutanoic acid. (R)-2,3-Dihydroxy-3-methylbutanoate <=> 3-Methyl-2-oxobutanoic acid + H2O (R04441, EC 4.2.1.9). Catalysed by dihydroxy-acid dehydratase: ilvD (AvCA_03310).
Step 5: 3-Methyl-2-oxobutanoic acid <=> L-Valine. L-Valine + 2-Oxoglutarate <=> 3-Methyl-2-oxobutanoic acid + L-Glutamate (R01214, EC 2.6.1.42). Catalysed by branched-chain amino acid aminotransferase: ilvE (AvCA_44880).
Step 6: New starting compound: 2-Oxobutanoate <=> (S)-2-Aceto-2-hydroxybutanoate. Pyruvate + 2-Oxobutanoate <=> (S)-2-Aceto-2-hydroxybutanoate + CO2 (R08648, EC 2.2.1.6). Catalysed by acetolactate synthase I/II/III large subunit: ilvI; acetolactate synthase I/III small subunit: ilvH.
Step 7: (S)-2-Aceto-2-hydroxybutanoate <=> (R)-3-Hydroxy-3-methyl-2-oxopentanoate (R05069, EC 1.1.1.86). Catalysed by ketol-acid reductoisomerase: ilvC.
Step 8: (R)-3-Hydroxy-3-methyl-2-oxopentanoate <=> (R)-2,3-Dihydroxy-3-methylpentanoate. (R)-2,3-Dihydroxy-3-methylpentanoate + NADP+ <=> (R)-3-Hydroxy-3-methyl-2-oxopentanoate + NADPH + H+ (R05068, EC 1.1.1.86). Catalysed by ketol-acid reductoisomerase: ilvC.
Step 9: (R)-2,3-Dihydroxy-3-methylpentanoate <=> (S)-3-Methyl-2-oxopentanoic acid. (R)-2,3-Dihydroxy-3-methylpentanoate <=> (S)-3-Methyl-2-oxopentanoic acid + H2O (R05070, EC 4.2.1.9). Catalysed by dihydroxy-acid dehydratase: ilvD.
Step 10: (S)-3-Methyl-2-oxopentanoic acid <=> L-Isoleucine. L-Isoleucine + 2-Oxoglutarate <=> (S)-3-Methyl-2-oxopentanoic acid + L-Glutamate (R02199, EC 2.6.1.42). Catalysed by branched-chain amino acid aminotransferase: ilvE.

[Histidine biosynthesis, PRPP => histidine (module M00026, complete in this genome)]
Step 1: 5-Phospho-alpha-D-ribose 1-diphosphate <=> 1-(5-Phospho-D-ribosyl)-ATP. 1-(5-Phospho-D-ribosyl)-ATP + Diphosphate <=> ATP + 5-Phospho-alpha-D-ribose 1-diphosphate (R01071, EC 2.4.2.17). Catalysed by ATP phosphoribosyltransferase: hisG (AvCA_12920); ATP phosphoribosyltransferase regulatory subunit: hisZ (AvCA_07590).
Step 2: 1-(5-Phospho-D-ribosyl)-ATP <=> Phosphoribosyl-AMP. 1-(5-Phospho-D-ribosyl)-ATP + H2O <=> Phosphoribosyl-AMP + Diphosphate (R04035, EC 3.6.1.31). Catalysed by phosphoribosyl-ATP pyrophosphohydrolase: hisE (AvCA_45450).
Step 3: Phosphoribosyl-AMP <=> 5-(5-Phospho-D-ribosylaminoformimino)-1-(5-phosphoribosyl)-imidazole-4-carboxamide. Phosphoribosyl-AMP + H2O <=> 5-(5-Phospho-D-ribosylaminoformimino)-1-(5-phosphoribosyl)-imidazole-4-carboxamide (R04037, EC 3.5.4.19). Catalysed by phosphoribosyl-AMP cyclohydrolase: hisI (AvCA_45440).
Step 4: 5-(5-Phospho-D-ribosylaminoformimino)-1-(5-phosphoribosyl)-imidazole-4-carboxamide <=> N-(5'-Phospho-D-1'-ribulosylformimino)-5-amino-1-(5''-phospho-D-ribosyl)-4-imidazolecarboxamide (R04640, EC 5.3.1.16). Catalysed by phosphoribosylformimino-5-aminoimidazole carboxamide ribotide isomerase: hisA (AvCA_04620).
Step 5: N-(5'-Phospho-D-1'-ribulosylformimino)-5-amino-1-(5''-phospho-D-ribosyl)-4-imidazolecarboxamide <=> D-erythro-1-(Imidazol-4-yl)glycerol 3-phosphate. N-(5'-Phospho-D-1'-ribulosylformimino)-5-amino-1-(5''-phospho-D-ribosyl)-4-imidazolecarboxamide + L-Glutamine <=> D-erythro-1-(Imidazol-4-yl)glycerol 3-phosphate + 1-(5'-Phosphoribosyl)-5-amino-4-imidazolecarboxamide + L-Glutamate (R04558, EC 4.3.2.10). Catalysed by imidazole glycerol-phosphate synthase subunit HisF: hisF (AvCA_04630); imidazole glycerol-phosphate synthase subunit HisH: hisH (AvCA_04600).
Step 6: D-erythro-1-(Imidazol-4-yl)glycerol 3-phosphate <=> 3-(Imidazol-4-yl)-2-oxopropyl phosphate. D-erythro-1-(Imidazol-4-yl)glycerol 3-phosphate <=> 3-(Imidazol-4-yl)-2-oxopropyl phosphate + H2O (R03457, EC 4.2.1.19). Catalysed by imidazoleglycerol-phosphate dehydratase: hisB (AvCA_04590).
Step 7: 3-(Imidazol-4-yl)-2-oxopropyl phosphate <=> L-Histidinol phosphate. L-Histidinol phosphate + 2-Oxoglutarate <=> 3-(Imidazol-4-yl)-2-oxopropyl phosphate + L-Glutamate (R03243, EC 2.6.1.9). Catalysed by histidinol-phosphate aminotransferase: hisC (AvCA_12940), hisC2 (AvCA_15840).
Step 8: L-Histidinol phosphate <=> L-Histidinol. L-Histidinol phosphate + H2O <=> L-Histidinol + Orthophosphate (R03013, EC 3.1.3.15). Catalysed by histidinol-phosphatase: AvCA_48250.
Step 9: L-Histidinol <=> L-Histidinal. L-Histidinol + NAD+ <=> L-Histidinal + NADH + H+ (R03012, EC 1.1.1.23). Catalysed by histidinol dehydrogenase: hisD (AvCA_12930).
Step 10: L-Histidinal <=> L-Histidine. L-Histidinal + H2O + NAD+ <=> L-Histidine + NADH + H+ (R01163, EC 1.1.1.23). Catalysed by histidinol dehydrogenase: hisD.

[Heme biosynthesis, plants and bacteria, glutamate => heme (module M00121, complete in this genome)]
Step 1: L-Glutamate <=> L-Glutamyl-tRNA(Glu). tRNA(Glu) + L-Glutamate + ATP <=> L-Glutamyl-tRNA(Glu) + Diphosphate + AMP (R05578, EC 6.1.1.17). Catalysed by glutamyl-tRNA synthetase: gltX (AvCA_20110).
Step 2: L-Glutamyl-tRNA(Glu) <=> (S)-4-Amino-5-oxopentanoate. L-Glutamyl-tRNA(Glu) + NADPH + H+ <=> (S)-4-Amino-5-oxopentanoate + tRNA(Glu) + NADP+ (R04109, EC 1.2.1.70). Catalysed by glutamyl-tRNA reductase: hemA (AvCA_41480).
Step 3: (S)-4-Amino-5-oxopentanoate <=> 5-Aminolevulinate. 5-Aminolevulinate <=> (S)-4-Amino-5-oxopentanoate (R02272, EC 5.4.3.8). Catalysed by glutamate-1-semialdehyde 2,1-aminomutase: hemL (AvCA_09260).
Step 4: 5-Aminolevulinate <=> Porphobilinogen. 2 5-Aminolevulinate <=> Porphobilinogen + 2 H2O (R00036, EC 4.2.1.24). Catalysed by porphobilinogen synthase: hemB (AvCA_47450).
Step 5: Porphobilinogen <=> Hydroxymethylbilane. 4 Porphobilinogen + H2O <=> Hydroxymethylbilane + 4 Ammonia (R00084, EC 2.5.1.61). Catalysed by hydroxymethylbilane synthase: hemC (AvCA_47600).
Step 6: Hydroxymethylbilane <=> Uroporphyrinogen III. Hydroxymethylbilane <=> Uroporphyrinogen III + H2O (R03165, EC 4.2.1.75). Catalysed by uroporphyrinogen-III synthase: hemD (AvCA_47590).
Step 7: Uroporphyrinogen III <=> Coproporphyrinogen III. Uroporphyrinogen III <=> Coproporphyrinogen III + 4 CO2 (R03197, EC 4.1.1.37). Catalysed by uroporphyrinogen decarboxylase: hemE (AvCA_45190).
Step 8: Coproporphyrinogen III <=> Protoporphyrinogen IX. Coproporphyrinogen III + Oxygen <=> Protoporphyrinogen IX + 2 CO2 + 2 H2O (R03220, EC 1.3.3.3). Catalysed by coproporphyrinogen III oxidase: AvCA_00220. Alternatively: Coproporphyrinogen III + 2 S-Adenosyl-L-methionine <=> Protoporphyrinogen IX + 2 CO2 + 2 L-Methionine + 2 5'-Deoxyadenosine (R06895, EC 1.3.98.3). Catalysed by oxygen-independent coproporphyrinogen III oxidase: hemN (AvCA_19920).
Step 9: Protoporphyrinogen IX => Protoporphyrin. Protoporphyrinogen IX + 3 Acceptor <=> Protoporphyrin + 3 Reduced acceptor (R12605, EC 1.3.99.-). Catalysed by protoporphyrinogen IX oxidase: AvCA_11150, AvCA_46050.
Step 10: Protoporphyrin <=> Heme. Protoporphyrin + Fe2+ <=> Heme + 2 H+ (R00310, EC 4.98.1.1). Catalysed by protoporphyrin/coproporphyrin ferrochelatase: hemH (AvCA_41370).

[Riboflavin biosynthesis, plants and bacteria, GTP => riboflavin/FMN/FAD (module M00125, complete in this genome)]
Step 1: GTP <=> 2,5-Diamino-6-(5-phospho-D-ribosylamino)pyrimidin-4(3H)-one. GTP + 4 H2O <=> Formate + 2,5-Diamino-6-(5-phospho-D-ribosylamino)pyrimidin-4(3H)-one + 2 Orthophosphate (R00425, EC 3.5.4.25). Catalysed by GTP cyclohydrolase II: ribA (AvCA_06800); 3,4-dihydroxy 2-butanone 4-phosphate synthase / GTP cyclohydrolase II: ribB (AvCA_06740), ribAB (AvCA_43690).
Step 2: 2,5-Diamino-6-(5-phospho-D-ribosylamino)pyrimidin-4(3H)-one <=> 5-Amino-6-(5'-phosphoribosylamino)uracil. 2,5-Diamino-6-(5-phospho-D-ribosylamino)pyrimidin-4(3H)-one + H2O <=> 5-Amino-6-(5'-phosphoribosylamino)uracil + Ammonia (R03459, EC 3.5.4.26). Catalysed by diaminohydroxyphosphoribosylaminopyrimidine deaminase / 5-amino-6-(5-phosphoribosylamino)uracil reductase: ribD (AvCA_06710).
Step 3: 5-Amino-6-(5'-phosphoribosylamino)uracil <=> 5-Amino-6-(5'-phospho-D-ribitylamino)uracil. 5-Amino-6-(5'-phospho-D-ribitylamino)uracil + NADP+ <=> 5-Amino-6-(5'-phosphoribosylamino)uracil + NADPH + H+ (R03458, EC 1.1.1.193). Catalysed by diaminohydroxyphosphoribosylaminopyrimidine deaminase / 5-amino-6-(5-phosphoribosylamino)uracil reductase: ribD.
Step 4: 5-Amino-6-(5'-phospho-D-ribitylamino)uracil <=> 5-Amino-6-(1-D-ribitylamino)uracil. 5-Amino-6-(5'-phospho-D-ribitylamino)uracil + H2O <=> 5-Amino-6-(1-D-ribitylamino)uracil + Orthophosphate (R07280, EC 3.1.3.104). Catalysed by FMN hydrolase / 5-amino-6-(5-phospho-D-ribitylamino)uracil phosphatase: AvCA_47740.
Step 5: New starting compound: D-Ribulose 5-phosphate <=> L-3,4-Dihydroxybutan-2-one 4-phosphate. D-Ribulose 5-phosphate <=> L-3,4-Dihydroxybutan-2-one 4-phosphate + Formate (R07281, EC 4.1.99.12). Catalysed by 3,4-dihydroxy 2-butanone 4-phosphate synthase / GTP cyclohydrolase II: ribB, ribAB.
Step 6: 5-Amino-6-(1-D-ribitylamino)uracil + L-3,4-Dihydroxybutan-2-one 4-phosphate <=> 6,7-Dimethyl-8-(D-ribityl)lumazine. 5-Amino-6-(1-D-ribitylamino)uracil + L-3,4-Dihydroxybutan-2-one 4-phosphate <=> 6,7-Dimethyl-8-(D-ribityl)lumazine + 2 H2O + Orthophosphate (R04457, EC 2.5.1.78). Catalysed by 6,7-dimethyl-8-ribityllumazine synthase: ribH (AvCA_06750).
Step 7: 6,7-Dimethyl-8-(D-ribityl)lumazine <=> Riboflavin. 2 6,7-Dimethyl-8-(D-ribityl)lumazine <=> Riboflavin + 5-Amino-6-(1-D-ribitylamino)uracil (R00066, EC 2.5.1.9). Catalysed by riboflavin synthase: ribE (AvCA_06730).
Step 8: Riboflavin <=> FMN. ATP + Riboflavin <=> ADP + FMN (R00549, EC 2.7.1.26). Catalysed by riboflavin kinase / FMN adenylyltransferase: ribF (AvCA_11770).
Step 9: FMN <=> FAD. ATP + FMN <=> Diphosphate + FAD (R00161, EC 2.7.7.2). Catalysed by riboflavin kinase / FMN adenylyltransferase: ribF.

[Ubiquinone biosynthesis, prokaryotes, chorismate (+ polyprenyl-PP) => ubiquinol (module M00117, complete in this genome)]
Step 1: Chorismate <=> 4-Hydroxybenzoate. 4-Hydroxybenzoate + Pyruvate <=> Chorismate (R01302, EC 4.1.3.40). Catalysed by chorismate lyase: ubiC (AvCA_48500).
Step 2: 4-Hydroxybenzoate + all-trans-Polyprenyl diphosphate <=> 4-Hydroxy-3-polyprenylbenzoate. all-trans-Polyprenyl diphosphate + 4-Hydroxybenzoate <=> 4-Hydroxy-3-polyprenylbenzoate + Diphosphate (R05000, EC 2.5.1.39). Catalysed by 4-hydroxybenzoate polyprenyltransferase: ubiA (AvCA_48510).
Step 3: 4-Hydroxy-3-polyprenylbenzoate <=> 2-Polyprenylphenol. 2-Polyprenylphenol + CO2 <=> 4-Hydroxy-3-polyprenylbenzoate (R04985, EC 4.1.1.98). Catalysed by 4-hydroxy-3-polyprenylbenzoate decarboxylase: ubiD (AvCA_47400); flavin prenyltransferase: ubiX (AvCA_08040).
Step 4: 2-Polyprenylphenol <=> 2-Polyprenyl-6-hydroxyphenol. 2-Polyprenylphenol + NADPH + H+ + Oxygen <=> 2-Polyprenyl-6-hydroxyphenol + NADP+ + H2O (R08768, EC 1.14.13.240). Catalysed by 2-polyprenylphenol 6-hydroxylase: ubiF (AvCA_47310).
Step 5: 2-Polyprenyl-6-hydroxyphenol <=> 2-Polyprenyl-6-methoxyphenol. 2-Polyprenyl-6-hydroxyphenol + S-Adenosyl-L-methionine <=> 2-Polyprenyl-6-methoxyphenol + S-Adenosyl-L-homocysteine (R08769, EC 2.1.1.222). Catalysed by 2-polyprenyl-6-hydroxyphenyl methylase / 3-demethylubiquinone-9 3-methyltransferase: ubiG (AvCA_15760).
Step 6: 2-Polyprenyl-6-methoxyphenol <=> 2-Methoxy-6-all-trans-polyprenyl-1,4-benzoquinol. 2-Polyprenyl-6-methoxyphenol + Oxygen <=> 2-Methoxy-6-all-trans-polyprenyl-1,4-benzoquinol + H2O (R12658, EC 1.14.13.-). Catalysed by 2-octaprenyl-6-methoxyphenol hydroxylase: ubiH (AvCA_47320).
Step 7: 2-Methoxy-6-all-trans-polyprenyl-1,4-benzoquinol <=> 5-Methoxy-2-methyl-3-(all-trans-polyprenyl)benzene-1,4-diol. S-Adenosyl-L-methionine + 2-Methoxy-6-all-trans-polyprenyl-1,4-benzoquinol <=> S-Adenosyl-L-homocysteine + 5-Methoxy-2-methyl-3-(all-trans-polyprenyl)benzene-1,4-diol (R09737, EC 2.1.1.201). Catalysed by demethylmenaquinone methyltransferase / 2-methoxy-6-polyprenyl-1,4-benzoquinol methylase: ubiE (AvCA_45410).
Step 8: 5-Methoxy-2-methyl-3-(all-trans-polyprenyl)benzene-1,4-diol <=> 3-Demethylubiquinol. 5-Methoxy-2-methyl-3-(all-trans-polyprenyl)benzene-1,4-diol + Reduced acceptor + Oxygen <=> 3-Demethylubiquinol + Acceptor + H2O (R12067, EC 1.14.99.60). Catalysed by 3-demethoxyubiquinol 3-hydroxylase: coq7 (AvCA_46070).
Step 9: 3-Demethylubiquinol <=> Ubiquinol. S-Adenosyl-L-methionine + 3-Demethylubiquinol <=> S-Adenosyl-L-homocysteine + Ubiquinol (R12657, EC 2.1.1.64). Catalysed by 2-polyprenyl-6-hydroxyphenyl methylase / 3-demethylubiquinone-9 3-methyltransferase: ubiG.

[C5 isoprenoid biosynthesis, non-mevalonate pathway (module M00096, complete in this genome)]
Step 1: D-Glyceraldehyde 3-phosphate + Pyruvate <=> 1-Deoxy-D-xylulose 5-phosphate. Pyruvate + D-Glyceraldehyde 3-phosphate <=> 1-Deoxy-D-xylulose 5-phosphate + CO2 (R05636, EC 2.2.1.7). Catalysed by 1-deoxy-D-xylulose-5-phosphate synthase: dxs-1 (AvCA_07870), dxs-2 (AvCA_20590).
Step 2: 1-Deoxy-D-xylulose 5-phosphate <=> 2-C-Methyl-D-erythritol 4-phosphate. 2-C-Methyl-D-erythritol 4-phosphate + NADP+ <=> 1-Deoxy-D-xylulose 5-phosphate + NADPH + H+ (R05688, EC 1.1.1.267). Catalysed by 1-deoxy-D-xylulose-5-phosphate reductoisomerase: dxr (AvCA_38930).
Step 3: 2-C-Methyl-D-erythritol 4-phosphate <=> 4-(Cytidine 5'-diphospho)-2-C-methyl-D-erythritol. 2-C-Methyl-D-erythritol 4-phosphate + CTP <=> 4-(Cytidine 5'-diphospho)-2-C-methyl-D-erythritol + Diphosphate (R05633, EC 2.7.7.60). Catalysed by 2-C-methyl-D-erythritol 4-phosphate cytidylyltransferase: ispD (AvCA_38770).
Step 4: 4-(Cytidine 5'-diphospho)-2-C-methyl-D-erythritol <=> 2-Phospho-4-(cytidine 5'-diphospho)-2-C-methyl-D-erythritol. 4-(Cytidine 5'-diphospho)-2-C-methyl-D-erythritol + ATP <=> 2-Phospho-4-(cytidine 5'-diphospho)-2-C-methyl-D-erythritol + ADP (R05634, EC 2.7.1.148). Catalysed by 4-diphosphocytidyl-2-C-methyl-D-erythritol kinase: ipk (AvCA_41510).
Step 5: 2-Phospho-4-(cytidine 5'-diphospho)-2-C-methyl-D-erythritol <=> 2-C-Methyl-D-erythritol 2,4-cyclodiphosphate. 2-Phospho-4-(cytidine 5'-diphospho)-2-C-methyl-D-erythritol <=> 2-C-Methyl-D-erythritol 2,4-cyclodiphosphate + CMP (R05637, EC 4.6.1.12). Catalysed by 2-C-methyl-D-erythritol 2,4-cyclodiphosphate synthase: ispF (AvCA_38730).
Step 6: 2-C-Methyl-D-erythritol 2,4-cyclodiphosphate <=> 1-Hydroxy-2-methyl-2-butenyl 4-diphosphate. 2-C-Methyl-D-erythritol 2,4-cyclodiphosphate + 2 Reduced ferredoxin <=> 1-Hydroxy-2-methyl-2-butenyl 4-diphosphate + H2O + 2 Oxidized ferredoxin (R08689, EC 1.17.7.1). Catalysed by (E)-4-hydroxy-3-methylbut-2-enyl-diphosphate synthase: ispG (AvCA_40290). Alternatively: 1-Hydroxy-2-methyl-2-butenyl 4-diphosphate + H2O + Oxidized flavodoxin <=> 2-C-Methyl-D-erythritol 2,4-cyclodiphosphate + Reduced flavodoxin (R10859, EC 1.17.7.3). Catalysed by (E)-4-hydroxy-3-methylbut-2-enyl-diphosphate synthase: ispG.
Step 7: 1-Hydroxy-2-methyl-2-butenyl 4-diphosphate <=> Isopentenyl diphosphate. 1-Hydroxy-2-methyl-2-butenyl 4-diphosphate + 2 Reduced ferredoxin + 2 H+ <=> Isopentenyl diphosphate + 2 Oxidized ferredoxin + H2O (R05884, EC 1.17.7.4). Catalysed by 4-hydroxy-3-methylbut-2-en-1-yl diphosphate reductase: ispH (AvCA_11810).
Step 8: Isopentenyl diphosphate <=> Dimethylallyl diphosphate (R01123, EC 5.3.3.2). Catalysed by isopentenyl-diphosphate Delta-isomerase: idi (AvCA_20640).

[Siroheme biosynthesis, glutamyl-tRNA => siroheme (module M00846, complete in this genome)]
Step 1: L-Glutamyl-tRNA(Glu) <=> (S)-4-Amino-5-oxopentanoate. Reaction R04109 (hemA), as in step 2 of module M00121.
Step 2: (S)-4-Amino-5-oxopentanoate <=> 5-Aminolevulinate. Reaction R02272 (hemL), as in step 3 of module M00121.
Step 3: 5-Aminolevulinate <=> Porphobilinogen. Reaction R00036 (hemB), as in step 4 of module M00121.
Step 4: Porphobilinogen <=> Hydroxymethylbilane. Reaction R00084 (hemC), as in step 5 of module M00121.
Step 5: Hydroxymethylbilane <=> Uroporphyrinogen III. Reaction R03165 (hemD), as in step 6 of module M00121.
Step 6: Uroporphyrinogen III <=> Precorrin 2. 2 S-Adenosyl-L-methionine + Uroporphyrinogen III <=> 2 S-Adenosyl-L-homocysteine + Precorrin 2 (R03194, EC 2.1.1.107). Catalysed by uroporphyrin-III C-methyltransferase / precorrin-2 dehydrogenase / sirohydrochlorin ferrochelatase: cobA (AvCA_28170); uroporphyrin-III C-methyltransferase: nasH (AvCA_23340); uroporphyrin-III C-methyltransferase: AvCA_47580.
Step 7: Precorrin 2 <=> Sirohydrochlorin. Precorrin 2 + NAD+ <=> Sirohydrochlorin + NADH + H+ (R03947, EC 1.3.1.76). Catalysed by uroporphyrin-III C-methyltransferase / precorrin-2 dehydrogenase / sirohydrochlorin ferrochelatase: cobA.
Step 8: Sirohydrochlorin <=> Siroheme. Siroheme + 2 H+ <=> Fe2+ + Sirohydrochlorin (R02864, EC 4.99.1.4). Catalysed by uroporphyrin-III C-methyltransferase / precorrin-2 dehydrogenase / sirohydrochlorin ferrochelatase: cobA.

[Tryptophan biosynthesis, chorismate => tryptophan (module M00023, complete in this genome)]
Step 1: Chorismate <=> Anthranilate. Chorismate + Ammonia <=> Anthranilate + Pyruvate + H2O (R00985, EC 4.1.3.27). Catalysed by anthranilate synthase component I: trpE (AvCA_46640); anthranilate synthase component II: trpGD (AvCA_46130). Alternatively: Chorismate + L-Glutamine <=> Anthranilate + Pyruvate + L-Glutamate (R00986, EC 4.1.3.27). Catalysed by anthranilate synthase component I: trpE; anthranilate synthase component II: trpGD.
Step 2: Anthranilate <=> N-(5-Phospho-D-ribosyl)anthranilate. N-(5-Phospho-D-ribosyl)anthranilate + Diphosphate <=> Anthranilate + 5-Phospho-alpha-D-ribose 1-diphosphate (R01073, EC 2.4.2.18). Catalysed by anthranilate phosphoribosyltransferase: trpD (AvCA_46120).
Step 3: N-(5-Phospho-D-ribosyl)anthranilate <=> 1-(2-Carboxyphenylamino)-1-deoxy-D-ribulose 5-phosphate (R03509, EC 5.3.1.24). Catalysed by phosphoribosylanthranilate isomerase: trpF (AvCA_34210).
Step 4: 1-(2-Carboxyphenylamino)-1-deoxy-D-ribulose 5-phosphate <=> Indoleglycerol phosphate. 1-(2-Carboxyphenylamino)-1-deoxy-D-ribulose 5-phosphate <=> Indoleglycerol phosphate + CO2 + H2O (R03508, EC 4.1.1.48). Catalysed by indole-3-glycerol phosphate synthase: trpC (AvCA_46110).
Step 5: Indoleglycerol phosphate <=> L-Tryptophan. L-Serine + Indoleglycerol phosphate <=> L-Tryptophan + D-Glyceraldehyde 3-phosphate + H2O (R02722, EC 4.2.1.20). Catalysed by tryptophan synthase alpha chain: trpA (AvCA_02130); tryptophan synthase beta chain: trpB (AvCA_02120).

[Threonine biosynthesis, aspartate => homoserine => threonine (module M00018, complete in this genome)]
Step 1: L-Aspartate <=> 4-Phospho-L-aspartate. ATP + L-Aspartate <=> ADP + 4-Phospho-L-aspartate (R00480, EC 2.7.2.4). Catalysed by aspartate kinase: lysC (AvCA_34450).
Step 2: 4-Phospho-L-aspartate <=> L-Aspartate 4-semialdehyde. L-Aspartate 4-semialdehyde + Orthophosphate + NADP+ <=> 4-Phospho-L-aspartate + NADPH + H+ (R02291, EC 1.2.1.11). Catalysed by aspartate-semialdehyde dehydrogenase: asd (AvCA_34250).
Step 3: L-Aspartate 4-semialdehyde <=> L-Homoserine. L-Homoserine + NAD+ <=> L-Aspartate 4-semialdehyde + NADH + H+ (R01773, EC 1.1.1.3). Catalysed by homoserine dehydrogenase: hom (AvCA_39490). Alternatively: L-Homoserine + NADP+ <=> L-Aspartate 4-semialdehyde + NADPH + H+ (R01775, EC 1.1.1.3). Catalysed by homoserine dehydrogenase: hom.
Step 4: L-Homoserine <=> O-Phospho-L-homoserine. ATP + L-Homoserine <=> ADP + O-Phospho-L-homoserine (R01771, EC 2.7.1.39). Catalysed by homoserine kinase type II: thrB (AvCA_00650).
Step 5: O-Phospho-L-homoserine <=> L-Threonine. O-Phospho-L-homoserine + H2O <=> L-Threonine + Orthophosphate (R01466, EC 4.2.3.1). Catalysed by threonine synthase: thrC (AvCA_39480).

[Pantothenate biosynthesis, valine/L-aspartate => pantothenate (module M00119, complete in this genome)]
Step 1: L-Valine <=> 3-Methyl-2-oxobutanoic acid. Reaction R01214 (ilvE), as in step 5 of module M00019.
Step 2: 3-Methyl-2-oxobutanoic acid <=> 2-Dehydropantoate. 5,10-Methylenetetrahydrofolate + 3-Methyl-2-oxobutanoic acid + H2O <=> Tetrahydrofolate + 2-Dehydropantoate (R01226, EC 2.1.2.11). Catalysed by 3-methyl-2-oxobutanoate hydroxymethyltransferase: panB (AvCA_42710), AvCA_46440.
Step 3: 2-Dehydropantoate <=> (R)-Pantoate. (R)-Pantoate + NADP+ <=> 2-Dehydropantoate + NADPH + H+ (R02472, EC 1.1.1.169). Catalysed by 2-dehydropantoate 2-reductase: apbA (AvCA_13400), AvCA_45590.
Step 4: New starting compound: L-Aspartate <=> beta-Alanine. L-Aspartate <=> beta-Alanine + CO2 (R00489, EC 4.1.1.11). Catalysed by aspartate 1-decarboxylase: panD (AvCA_42730).
Step 5: (R)-Pantoate + beta-Alanine <=> Pantothenate. ATP + (R)-Pantoate + beta-Alanine <=> AMP + Diphosphate + Pantothenate (R02473, EC 6.3.2.1). Catalysed by pantoate--beta-alanine ligase: panC (AvCA_42720).

[Leucine biosynthesis, 2-oxoisovalerate => 2-oxoisocaproate (module M00432, complete in this genome)]
Step 1: 3-Methyl-2-oxobutanoic acid + Acetyl-CoA <=> alpha-Isopropylmalate. alpha-Isopropylmalate + CoA <=> Acetyl-CoA + 3-Methyl-2-oxobutanoic acid + H2O (R01213, EC 2.3.3.13). Catalysed by 2-isopropylmalate synthase: AvCA_40120, leuA (AvCA_42440).
Step 2: alpha-Isopropylmalate <=> (2R,3S)-3-Isopropylmalate. alpha-Isopropylmalate <=> 2-Isopropylmaleate + H2O (R03968, EC 4.2.1.33). Catalysed by 3-isopropylmalate/(R)-2-methylmalate dehydratase large subunit: leuC2 (AvCA_09810), leuC (AvCA_34280); 3-isopropylmalate/(R)-2-methylmalate dehydratase small subunit: leuD2 (AvCA_09800), leuD (AvCA_34270). Then: (2R,3S)-3-Isopropylmalate <=> 2-Isopropylmaleate + H2O (R04001, EC 4.2.1.33). Catalysed by 3-isopropylmalate/(R)-2-methylmalate dehydratase large subunit: leuC2, leuC; 3-isopropylmalate/(R)-2-methylmalate dehydratase small subunit: leuD2, leuD.
Step 3: (2R,3S)-3-Isopropylmalate => 4-Methyl-2-oxopentanoate. (2R,3S)-3-Isopropylmalate + NAD+ <=> (2S)-2-Isopropyl-3-oxosuccinate + NADH + H+ (R04426, EC 1.1.1.85). Catalysed by 3-isopropylmalate dehydrogenase: leuB (AvCA_34260). Then: 4-Methyl-2-oxopentanoate + CO2 <=> (2S)-2-Isopropyl-3-oxosuccinate (R01652). Non-enzymatic.

[dTDP-L-Rha biosynthesis, Glc-1P => dTDP-L-Rha (module M00793, complete in this genome)]
Step 1: D-Glucose 1-phosphate <=> dTDP-glucose. dTTP + D-Glucose 1-phosphate <=> Diphosphate + dTDP-glucose (R02328, EC 2.7.7.24). Catalysed by glucose-1-phosphate thymidylyltransferase: rfbA (AvCA_15940).
Step 2: dTDP-glucose <=> dTDP-4-oxo-6-deoxy-D-glucose. dTDP-glucose <=> dTDP-4-oxo-6-deoxy-D-glucose + H2O (R06513, EC 4.2.1.46). Catalysed by dTDP-glucose 4,6-dehydratase: rfbB (AvCA_15920).
Step 3: dTDP-4-oxo-6-deoxy-D-glucose <=> dTDP-4-dehydro-beta-L-rhamnose (R06514, EC 5.1.3.13). Catalysed by dTDP-4-dehydrorhamnose 3,5-epimerase: rfbC (AvCA_15950), rfbC2 (AvCA_27760).
Step 4: dTDP-4-dehydro-beta-L-rhamnose <=> dTDP-L-rhamnose. dTDP-L-rhamnose + NADP+ <=> dTDP-4-dehydro-beta-L-rhamnose + NADPH + H+ (R02777, EC 1.1.1.133). Catalysed by dTDP-4-dehydrorhamnose reductase: AvCA_06570, rfbD (AvCA_15930).

[Phenylalanine biosynthesis, chorismate => phenylpyruvate => phenylalanine (module M00024, complete in this genome)]
Step 1: Chorismate <=> Prephenate (R01715, EC 5.4.99.5). Catalysed by chorismate mutase / prephenate dehydratase: pheA (AvCA_15830).
Step 2: Prephenate <=> Phenylpyruvate. Prephenate <=> Phenylpyruvate + H2O + CO2 (R01373, EC 4.2.1.51). Catalysed by chorismate mutase / prephenate dehydratase: pheA.
Step 3: Phenylpyruvate <=> L-Phenylalanine. L-Phenylalanine + 2-Oxoglutarate <=> Phenylpyruvate + L-Glutamate (R00694, EC 2.6.1.1, 2.6.1.57, 2.6.1.9). Catalysed by aspartate aminotransferase: AvCA_21440; histidinol-phosphate aminotransferase: hisC, hisC2; aromatic-amino-acid transaminase: tyrB (AvCA_20090).

[C10-C20 isoprenoid biosynthesis, bacteria (module M00364, complete in this genome)]
Step 1: Dimethylallyl diphosphate + Isopentenyl diphosphate <=> Geranyl diphosphate. Dimethylallyl diphosphate + Isopentenyl diphosphate <=> Diphosphate + Geranyl diphosphate (R01658, EC 2.5.1.1). Catalysed by geranylgeranyl diphosphate synthase, type II: ispA-1 (AvCA_07880), ispA-2 (AvCA_20600).
Step 2: Geranyl diphosphate + Isopentenyl diphosphate <=> trans,trans-Farnesyl diphosphate. Geranyl diphosphate + Isopentenyl diphosphate <=> Diphosphate + trans,trans-Farnesyl diphosphate (R02003, EC 2.5.1.10). Catalysed by geranylgeranyl diphosphate synthase, type II: ispA-1, ispA-2.
Step 3: trans,trans-Farnesyl diphosphate + Isopentenyl diphosphate <=> Geranylgeranyl diphosphate. trans,trans-Farnesyl diphosphate + Isopentenyl diphosphate <=> Diphosphate + Geranylgeranyl diphosphate (R02061, EC 2.5.1.29). Catalysed by geranylgeranyl diphosphate synthase, type II: ispA-1, ispA-2.

[Tyrosine biosynthesis, chorismate => arogenate => tyrosine (module M00040, complete in this genome)]
Step 1: Chorismate <=> Prephenate. Reaction R01715 (pheA), as in step 1 of module M00024.
Step 2: Prephenate <=> L-Arogenate. Oxaloacetate + L-Arogenate <=> L-Aspartate + Prephenate (R01731, EC 2.6.1.57). Catalysed by aromatic-amino-acid transaminase: tyrB.
Step 3: L-Arogenate <=> L-Tyrosine. L-Arogenate + NAD+ <=> L-Tyrosine + CO2 + NADH + H+ (R00732, EC 1.3.1.43). Catalysed by cyclohexadieny/prephenate dehydrogenase / 3-phosphoshikimate 1-carboxyvinyltransferase: aroA (AvCA_15850).

[Cysteine biosynthesis, serine => cysteine (module M00021, complete in this genome)]
Step 1: L-Serine <=> O-Acetyl-L-serine. L-Serine + Acetyl-CoA <=> O-Acetyl-L-serine + CoA (R00586, EC 2.3.1.30). Catalysed by serine O-acetyltransferase: cysE1nif (AvCA_01650), cysE3 (AvCA_20980), cysE2 (AvCA_40420).
Step 2: O-Acetyl-L-serine + Hydrogen sulfide <=> L-Cysteine. O-Acetyl-L-serine + Hydrogen sulfide <=> L-Cysteine + Acetate (R00897, EC 2.5.1.47). Catalysed by cysteine synthase: cysK (AvCA_32850).

[Lysine biosynthesis, DAP aminotransferase pathway, aspartate => lysine (module M00527, partly present)]
Step 1: L-Aspartate <=> 4-Phospho-L-aspartate. Reaction R00480 (lysC), as in step 1 of module M00018.
Step 2: 4-Phospho-L-aspartate <=> L-Aspartate 4-semialdehyde. Reaction R02291 (asd), as in step 2 of module M00018.
Step 3: L-Aspartate 4-semialdehyde <=> (2S,4S)-4-Hydroxy-2,3,4,5-tetrahydrodipicolinate. L-Aspartate 4-semialdehyde + Pyruvate <=> (2S,4S)-4-Hydroxy-2,3,4,5-tetrahydrodipicolinate + H2O (R10147, EC 4.3.3.7). Catalysed by 4-hydroxy-tetrahydrodipicolinate synthase: dapA (AvCA_35340).
Step 4: (2S,4S)-4-Hydroxy-2,3,4,5-tetrahydrodipicolinate <=> 2,3,4,5-Tetrahydrodipicolinate. 2,3,4,5-Tetrahydrodipicolinate + NAD+ + H2O <=> (2S,4S)-4-Hydroxy-2,3,4,5-tetrahydrodipicolinate + NADH + H+ (R04198, EC 1.17.1.8). Catalysed by 4-hydroxy-tetrahydrodipicolinate reductase: dapB (AvCA_42950). Alternatively: 2,3,4,5-Tetrahydrodipicolinate + NADP+ + H2O <=> (2S,4S)-4-Hydroxy-2,3,4,5-tetrahydrodipicolinate + NADPH + H+ (R04199, EC 1.17.1.8). Catalysed by 4-hydroxy-tetrahydrodipicolinate reductase: dapB.
Step 5: 2,3,4,5-Tetrahydrodipicolinate <=> LL-2,6-Diaminoheptanedioate. Reaction R07613. No gene is listed for this step.
Step 6: LL-2,6-Diaminoheptanedioate <=> meso-2,6-Diaminoheptanedioate (R02735, EC 5.1.1.7). Catalysed by diaminopimelate epimerase: dapF (AvCA_47710).
Step 7: meso-2,6-Diaminoheptanedioate <=> L-Lysine. meso-2,6-Diaminoheptanedioate <=> L-Lysine + CO2 (R00451, EC 4.1.1.20). Catalysed by diaminopimelate decarboxylase: lysA (AvCA_47700).

[Shikimate pathway, phosphoenolpyruvate + erythrose-4P => chorismate (module M00022, partly present)]
Step 1: Phosphoenolpyruvate + D-Erythrose 4-phosphate <=> 2-Dehydro-3-deoxy-D-arabino-heptonate 7-phosphate. Phosphoenolpyruvate + D-Erythrose 4-phosphate + H2O <=> 2-Dehydro-3-deoxy-D-arabino-heptonate 7-phosphate + Orthophosphate (R01826, EC 2.5.1.54). Catalysed by 3-deoxy-7-phosphoheptulonate synthase: aroG (AvCA_23130), aroF (AvCA_33210).
Step 2: 2-Dehydro-3-deoxy-D-arabino-heptonate 7-phosphate <=> 3-Dehydroquinate. 2-Dehydro-3-deoxy-D-arabino-heptonate 7-phosphate <=> 3-Dehydroquinate + Orthophosphate (R03083, EC 4.2.3.4). Catalysed by 3-dehydroquinate synthase: aroB (AvCA_45240).
